One subsystem of iTO977 (Fxe/biomodels), a genome-scale metabolic model of Saccharomyces cerevisiae S288C: 39 reactions and 44 genes.

1. Probable 1-acyl-sn-glycerol-3-phosphate acyltransferase, EC 2.3.1.51
   acyl CoAs + acyl-sn-glycerol 3-phosphates_C4H8O7PR → phosphatidate_C5H7O8PR2 + coenzyme A_C21H36N7O16P3S  (cytoplasm)
   Genes: SLC1 [YDL052C]

2. Diacylglycerol pyrophosphate phosphatase 1, EC 3.1.3.-
   phosphatidate_C5H7O8PR2 → phosphate_H3O4P + diglycerides_C5H6O5R2  (cytoplasm)
   Genes: DPP1 [YDR284C]

3. Choline/ethanolaminephosphotransferase 1, EC 2.7.8.1
   CDP-ethanolamine_C11H20N4O11P2 + diglycerides_C5H6O5R2 ⇌ CMP_C9H14N3O8P + phosphatidylethanolamines_C7H12NO8PR2  (cytoplasm)
   Genes: EPT1 [YHR123W]

4. CDP-diacylglycerol--serine O-phosphatidyltransferase, EC 2.7.8.8
   CDP-diacylglycerol_C14H19N3O15P2R2 + L-serine_C3H7NO3 ⇌ CMP_C9H14N3O8P + phosphatidylserine_C8H12NO10PR2  (cytoplasm)
   Genes: CHO1 [YER026C]

5. Phosphatidylserine decarboxylase proenzyme 2, EC 4.1.1.65
   phosphatidylserine_C8H12NO10PR2 → phosphatidylethanolamines_C7H12NO8PR2 + CO2_CO2  (cytoplasm)
   Genes: PSD2 [YGR170W]

6. Phosphatidylethanolamine N-methyltransferase, EC 2.1.1.17
   phosphatidylethanolamines_C7H12NO8PR2 + S-adenosyl-L-methionine_C15H22N6O5S → phosphatidyl-N-methylethanolamine_C8H14NO8PR2 + S-adenosyl-L-homocysteine_C14H20N6O5S  (cytoplasm)
   Genes: CHO2 [YGR157W] or YJR073

7. Methylene-fatty-acyl-phospholipid synthase, EC 2.1.1.16
   phosphatidyl-N-methylethanolamine_C8H14NO8PR2 + S-adenosyl-L-methionine_C15H22N6O5S → phosphatidyl-N-dimethylethanolamine_C9H16NO8PR2 + S-adenosyl-L-homocysteine_C14H20N6O5S  (cytoplasm)
   Genes: OPI3 [YJR073C]

8. Methylene-fatty-acyl-phospholipid synthase, EC 2.1.1.16
   S-adenosyl-L-methionine_C15H22N6O5S + phosphatidyl-N-dimethylethanolamine_C9H16NO8PR2 → phosphatidylcholines_C10H19NO8PR2 + S-adenosyl-L-homocysteine_C14H20N6O5S  (cytoplasm)
   Genes: OPI3 [YJR073C]

9. Lysophospholipase NTE1, EC 3.1.1.5
   phosphatidylcholines_C10H19NO8PR2 → acyl acids + glycerophosphatidylcholine  (cytoplasm)
   Genes: NTE1 [YML059C]

10. Sporulation-specific protein 22
   2 phosphatidylcholines_C10H19NO8PR2 → acyl acids + lysophosphatidylcholine_C10H22NO7P + glycerophosphatidylcholine  (cytoplasm)
   Genes: SPO22 [YIL073C]

11. Lysophospholipase 3, EC 3.1.1.5
   lysophosphatidylcholine_C10H22NO7P → acyl acids + glycerophosphatidylcholine  (cytoplasm)
   Genes: (PLB2 [YMR006C] or PLB1 [YMR008C]) or PLB3 [YOL011W]

12. Cholinephosphotransferase 1, EC 2.7.8.2
   diglycerides_C5H6O5R2 + CDP-choline_C14H26N4O11P2 → CMP_C9H14N3O8P + phosphatidylcholines_C10H19NO8PR2  (cytoplasm)
   Genes: CPT1 [YNL130C]

13. Phosphatidate cytidylyltransferase, EC 2.7.7.41
   phosphatidate_C5H7O8PR2 + CTP_C9H16N3O14P3 ⇌ CDP-diacylglycerol_C14H19N3O15P2R2 + diphosphate_H4O7P2  (cytoplasm)
   Genes: CDS1 [YBR029C]

14. CDP-diacylglycerol--inositol 3-phosphatidyltransferase, EC 2.7.8.11
   CDP-diacylglycerol_C14H19N3O15P2R2 + myo-inositol_C6H12O6 → CMP_C9H14N3O8P + 1-phosphatidyl-1D-myo-inositols_C11H17O13PR2  (cytoplasm)
   Genes: PIS1 [YPR113W]

15. Phosphatidylinositol 3-kinase VPS34, EC 2.7.1.137
   1-phosphatidyl-1D-myo-inositols_C11H17O13PR2 + ATP_C10H16N5O13P3 → 1-phosphatidyl-1D-myo-inositol 3-phosphates_C11H18O16P2R2 + ADP_C10H15N5O10P2  (cytoplasm)
   Genes: VPS34 [YLR240W]

16. Inositol-1,4,5-trisphosphate 5-phosphatase 3, EC 3.1.3.36
   1-phosphatidyl-1D-myo-inositol 3-phosphates_C11H18O16P2R2 → 1-phosphatidyl-1D-myo-inositols_C11H17O13PR2 + phosphate_H3O4P  (cytoplasm)
   Genes: ((YMR1 [YJR110W] or SAC1 [YKL212W]) or INP52 [YNL106C]) or INP53 [YOR109W]

17. Phosphatidylinositol 4-kinase PIK1, EC 2.7.1.67
   1-phosphatidyl-1D-myo-inositols_C11H17O13PR2 + ATP_C10H16N5O13P3 → 1-phosphatidyl-1D-myo-inositol 4-phosphates_C11H18O16P2R2 + ADP_C10H15N5O10P2  (cytoplasm)
   Genes: PIK1 [YNL267W]

18. Inositol-1,4,5-trisphosphate 5-phosphatase 3, EC 3.1.3.36
   1-phosphatidyl-1D-myo-inositol 4-phosphates_C11H18O16P2R2 → 1-phosphatidyl-1D-myo-inositols_C11H17O13PR2 + phosphate_H3O4P  (cytoplasm)
   Genes: (SAC1 [YKL212W] or INP52 [YNL106C]) or INP53 [YOR109W]

19. Phosphatidylinositol 4-kinase STT4, EC 2.7.1.67
   1-phosphatidyl-1D-myo-inositols_C11H17O13PR2 + ATP_C10H16N5O13P3 → 1-phosphatidyl-1D-myo-inositol 4-phosphates_C11H18O16P2R2 + ADP_C10H15N5O10P2  (cytoplasm)
   Genes: LSB6 [YJL100W] or STT4 [YLR305C]

20. Probable phosphatidylinositol-4-phosphate 5-kinase MSS4, EC 2.7.1.68
   1-phosphatidyl-1D-myo-inositol 4-phosphates_C11H18O16P2R2 + ATP_C10H16N5O13P3 → 1-phosphatidyl-1D-myo-inositol 4,5-bisphosphates_C11H19O19P3R2 + ADP_C10H15N5O10P2  (cytoplasm)
   Genes: MSS4 [YDR208W]

21. 1-phosphatidylinositol-4,5-bisphosphate phosphodiesterase 1, EC 3.1.4.11
   1-phosphatidyl-1D-myo-inositol 4,5-bisphosphates_C11H19O19P3R2 → 1D-myo-Inositol 1,4,5-trisphosphate_C6H15O15P3 + diglycerides_C5H6O5R2  (cytoplasm)
   Genes: PLC1 [YPL268W]

22. Inositol-1,4,5-trisphosphate 5-phosphatase 3, EC 3.1.3.36
   1-phosphatidyl-1D-myo-inositol 4,5-bisphosphates_C11H19O19P3R2 → 1-phosphatidyl-1D-myo-inositol 4-phosphates_C11H18O16P2R2 + phosphate_H3O4P  (cytoplasm)
   Genes: ((INP51 [YIL002C] or INP52 [YNL106C]) or INP54 [YOL065C]) or INP53 [YOR109W]

23. 1-phosphatidylinositol-3-phosphate 5-kinase FAB1, EC 2.7.1.150
   1-phosphatidyl-1D-myo-inositol 3,5-bisphosphates_C11H19O19P3R2 + ADP_C10H15N5O10P2 → 1-phosphatidyl-1D-myo-inositol 3-phosphates_C11H18O16P2R2 + ATP_C10H16N5O13P3  (cytoplasm)
   Genes: FAB1 [YFR019W]

24. Phosphatidylinositol kinase homolog TOR1, EC 2.7.11.1
   1-phosphatidyl-1D-myo-inositol 3-phosphates_C11H18O16P2R2 + ADP_C10H15N5O10P2 → 1-phosphatidyl-1D-myo-inositols_C11H17O13PR2 + ATP_C10H16N5O13P3  (cytoplasm)
   Genes: TOR1 [YJR066W] or TOR2 [YKL203C]

25. Inositol-pentakisphosphate 2-kinase, EC 2.7.1.158
   myo-inositol_C6H12O6 + 6 ATP_C10H16N5O13P3 → myo-inositol hexakisphosphate_C6H18O24P6 + 6 ADP_C10H15N5O10P2  (cytoplasm)
   Genes: IPK1 [YDR315C]

26. Choline kinase, EC 2.7.1.32
   ATP_C10H16N5O13P3 + choline_C5H14NO → choline phosphate_C5H14NO4P + ADP_C10H15N5O10P2  (cytoplasm)
   Genes: CKI1 [YLR133W]

27. Choline-phosphate cytidylyltransferase, EC 2.7.7.15
   choline phosphate_C5H14NO4P + CTP_C9H16N3O14P3 → diphosphate_H4O7P2 + CDP-choline_C14H26N4O11P2  (cytoplasm)
   Genes: PCT1 [YGR202C]

28. Ethanolamine kinase, EC 2.7.1.82
   ethanolamine_C2H7NO + ATP_C10H16N5O13P3 → ethanolamine phosphate_C2H8NO4P + ADP_C10H15N5O10P2  (cytoplasm)
   Genes: EKI1 [YDR147W]

29. Ethanolamine-phosphate cytidylyltransferase, EC 2.7.7.14
   ethanolamine phosphate_C2H8NO4P + CTP_C9H16N3O14P3 → diphosphate_H4O7P2 + CDP-ethanolamine_C11H20N4O11P2  (cytoplasm)
   Genes: ECT1 [YGR007W]

30. Inositol-3-phosphate synthase, EC 5.5.1.4
   alpha-D-glucose 6-phosphate_C6H13O9P → 1D-myo-inositol 3-phosphate_C6H13O9P  (cytoplasm)
   Genes: INO1 [YJL153C]

31. Inositol monophosphatase 1, EC 3.1.3.25
   1D-myo-inositol 3-phosphate_C6H13O9P → phosphate_H3O4P + myo-inositol_C6H12O6  (cytoplasm)
   Genes: INM2 [YDR287W] or INM1 [YHR046C]

32. Inositol-1,4,5-trisphosphate 5-phosphatase 3, EC 3.1.3.36
   1-phosphatidyl-1D-myo-inositol 3,5-bisphosphates_C11H19O19P3R2 → 1-phosphatidyl-1D-myo-inositol 3-phosphates_C11H18O16P2R2 + phosphate_H3O4P  (cytoplasm)
   Genes: ((SAC1 [YKL212W] or INP52 [YNL106C]) or FIG4 [YNL325C]) or INP53 [YOR109W]

33. Lipid phosphate phosphatase 1, EC 3.1.3.-
   diacylglycerol pyrophosphate → phosphatidate_C5H7O8PR2 + phosphate_H3O4P  (cytoplasm)
   Genes: LPP1 [YDR503C]

34. Phosphatidate cytidylyltransferase, EC 2.7.7.41
   phosphatidate_C5H7O8PR2 + CTP_C9H16N3O14P3 ⇌ CDP-diacylglycerol_C14H19N3O15P2R2 + diphosphate_H4O7P2  (mitochondrion)
   Genes: CDS1 [YBR029C]

35. Cardiolipin synthetase, EC 2.7.8.-
   CDP-diacylglycerol_C14H19N3O15P2R2 + phosphatidylglycerol_C8H13O10PR2 → CMP_C9H14N3O8P + cardiolipin_C13H18O17P2R4  (mitochondrion)
   Genes: CRD1 [YDL142C]

36. CDP-diacylglycerol--serine O-phosphatidyltransferase, EC 2.7.8.8
   CDP-diacylglycerol_C14H19N3O15P2R2 + L-serine_C3H7NO3 ⇌ CMP_C9H14N3O8P + phosphatidylserine_C8H12NO10PR2  (mitochondrion)
   Genes: CHO1 [YER026C]

37. CDP-diacylglycerol--glycerol-3-phosphate 3-phosphatidyltransferase, EC 2.7.8.5
   CDP-diacylglycerol_C14H19N3O15P2R2 + sn-glycerol 3-phosphate_C3H9O6P ⇌ CMP_C9H14N3O8P + phosphatidylglycerophosphate_C8H14O13P2R2  (mitochondrion)
   Genes: PGS1 [YCL004W]

38. Phosphatidylglycerol phosphate phosphatase A, EC 3.1.3.27
   phosphatidylglycerophosphate_C8H14O13P2R2 → phosphate_H3O4P + phosphatidylglycerol_C8H13O10PR2  (mitochondrion)

39. Phosphatidylserine decarboxylase proenzyme 1, mitochondrial, EC 4.1.1.65
   phosphatidylserine_C8H12NO10PR2 → phosphatidylethanolamines_C7H12NO8PR2 + CO2_CO2  (mitochondrion)
   Genes: PSD1 [YNL169C]

Subsystem: Phospholipid biosynthesis